Pathway: Malaria - Plasmodium falciparum Dd2
KEGG pathway pfd05144
Organism: Plasmodium falciparum Dd2 (Eukaryotes > Protists > Alveolates > Apicomplexans)
Genes are placed on KEGG's reference pathway by orthology. The organism may not use every step.
Class: Human Diseases > Infectious disease: parasitic

Plasmodium protozoa are parasites that account for malaria infection. Sporozoite forms of the parasite are injected by mosquito bites under the skin and are carried to the liver where they develop into the merozoite form. Sporozoite invasion of hepatocytes is mediated by parasite surface protein like CSP. Subsequent infection into red blood cells (RBCs) by merozoites causes malaria disease via aberrant cytokine production and sequestration of parasite-infected red blood cells (pRBCs) to host endothelium. Microvasculature sequestration in the brain brings about cerebral malaria that can results in death or persisting neurological impairment. PfEMP1 has been suggested as the key adhesive molecule of pRBCs.

Interactions and regulation (reference wiring, genes placed by orthology):
  PFDG_01745 [PFEMP1] group (PFDG_01745 [PFEMP1], PFDG_00072 [PFEMP1], PFDG_00085 [PFEMP1], PFDG_00141 [PFEMP1], PFDG_00185 [PFEMP1], PFDG_00201 [PFEMP1], PFDG_00411 [PFEMP1], PFDG_00604 [PFEMP1], PFDG_00653 [PFEMP1], PFDG_00655 [PFEMP1], PFDG_00840 [PFEMP1], PFDG_01326 [PFEMP1], PFDG_02117 [PFEMP1], PFDG_03037 [PFEMP1], PFDG_04390 [PFEMP1], PFDG_04718 [PFEMP1], PFDG_04726 [PFEMP1], PFDG_04868 [PFEMP1], PFDG_04922 [PFEMP1], PFDG_00839 [PFEMP1], PFDG_00025 [PFEMP1], PFDG_00357 [PFEMP1], PFDG_00028 [PFEMP1], PFDG_00607 [PFEMP1], PFDG_00026 [PFEMP1], PFDG_00029 [PFEMP1], PFDG_00299 [PFEMP1], PFDG_00174 [PFEMP1], PFDG_00283 [PFEMP1], PFDG_00031 [PFEMP1], PFDG_01682 [PFEMP1], PFDG_01743 [PFEMP1], PFDG_00412 [PFEMP1], PFDG_02422 [PFEMP1], PFDG_00259 [PFEMP1], PFDG_00284 [PFEMP1], PFDG_00355 [PFEMP1], PFDG_01652 [PFEMP1], PFDG_00137 [PFEMP1], PFDG_02372 [PFEMP1], PFDG_00095 [PFEMP1], PFDG_00175 [PFEMP1], PFDG_00030 [PFEMP1], PFDG_00701 [PFEMP1], PFDG_00187 [PFEMP1]) binds Chondroitin 4-sulfate and Hyaluronic acid.
  PFDG_01745 [PFEMP1] group binds Type II A antigen/Type II B antigen.

Genes:
  PFDG_01659: predicted protein [K13833]
  PFDG_00404: hypothetical protein [K13834]
  PFDG_01677: hypothetical protein [K13835]
  PFDG_03848: hypothetical protein [K13836]
  PFDG_03096: hypothetical protein similar to sporozoite surface protein 2 [K13837]
  PFDG_00437: merozoite surface protein 1 precursor [K13838]
  PFDG_00055: hypothetical protein [K13839]
  PFDG_00160: hypothetical protein similar to merozoite surface protein 3 precursor [K13840]
  PFDG_00057: merozoite surface protein 4 [K13841]
  PFDG_00056: hypothetical protein [K13842]
  PFDG_00161: hypothetical protein similar to merozoite surface protein 6 [K13843]
  PFDG_03975: apical membrane antigen 1 precursor [K13845]
  PFDG_03801: hypothetical protein [K13847]
  PFDG_03929: hypothetical protein similar to normocyte-binding protein 1 [K13849]
  PFDG_01745: hypothetical protein similar to variant-specific surface protein 7 [K13850]
  PFDG_00072: PfEMP1 [K13850]
  PFDG_00085: PfEMP1 [K13850]
  PFDG_00141: PfEMP1 [K13850]
  PFDG_00185: PfEMP1 [K13850]
  PFDG_00201: PfEMP1 [K13850]
  PFDG_00411: PfEMP1 [K13850]
  PFDG_00604: PfEMP1 [K13850]
  PFDG_00653: PfEMP1 [K13850]
  PFDG_00655: PfEMP1 [K13850]
  PFDG_00840: PfEMP1 [K13850]
  PFDG_01326: PfEMP1 [K13850]
  PFDG_02117: PfEMP1 [K13850]
  PFDG_03037: PfEMP1 [K13850]
  PFDG_04390: PfEMP1 [K13850]
  PFDG_04718: PfEMP1 [K13850]
  PFDG_04726: PfEMP1 [K13850]
  PFDG_04868: PfEMP1 [K13850]
  PFDG_04922: PfEMP1 [K13850]
  PFDG_00839: PfEMP1 [K13850]
  PFDG_00025: hypothetical protein similar to variant-specific surface protein 1 [K13850]
  PFDG_00357: conserved hypothetical protein [K13850]
  PFDG_00028: hypothetical protein similar to variant-specific surface protein 3 [K13850]
  PFDG_00607: conserved hypothetical protein [K13850]
  PFDG_00026: hypothetical protein similar to variant-specific surface protein 1 [K13850]
  PFDG_00029: hypothetical protein similar to variant-specific surface protein 3 [K13850]
  PFDG_00299: hypothetical protein similar to variant-specific surface protein 1 [K13850]
  PFDG_00174: PfEMP1 [K13850]
  PFDG_00283: conserved hypothetical protein [K13850]
  PFDG_00031: conserved hypothetical protein [K13850]
  PFDG_01682: conserved hypothetical protein [K13850]
  PFDG_01743: conserved hypothetical protein [K13850]
  PFDG_00412: conserved hypothetical protein [K13850]
  PFDG_02422: conserved hypothetical protein [K13850]
  PFDG_00259: conserved hypothetical protein [K13850]
  PFDG_00284: conserved hypothetical protein [K13850]
  PFDG_00355: conserved hypothetical protein [K13850]
  PFDG_01652: conserved hypothetical protein [K13850]
  PFDG_00137: conserved hypothetical protein [K13850]
  PFDG_02372: conserved hypothetical protein [K13850]
  PFDG_00095: conserved hypothetical protein [K13850]
  PFDG_00175: conserved hypothetical protein [K13850]
  PFDG_00030: conserved hypothetical protein [K13850]
  PFDG_00701: conserved hypothetical protein [K13850]
  PFDG_00187: conserved hypothetical protein [K13850]
  PFDG_00073: rifin [K13851]
  PFDG_00183: rifin [K13851]
  PFDG_00188: rifin [K13851]
  PFDG_00260: rifin [K13851]
  PFDG_00593: rifin [K13851]
  PFDG_00602: rifin [K13851]
  PFDG_01521: rifin [K13851]
  PFDG_01744: rifin [K13851]
  PFDG_04721: rifin [K13851]
  PFDG_04822: rifin [K13851]
  PFDG_00093: conserved hypothetical protein [K13851]
  PFDG_02472: rifin [K13851]
  PFDG_01748: conserved hypothetical protein [K13851]
  PFDG_02505: conserved hypothetical protein [K13851]
  PFDG_04323: conserved hypothetical protein [K13851]
  PFDG_03707: stevor isoform troph beta [K13852]
  PFDG_01019: stevor [K13852]
  PFDG_00074: stevor [K13852]
  PFDG_00079: stevor [K13852]
  PFDG_00092: stevor [K13852]
  PFDG_03449: conserved hypothetical protein [K13852]
  PFDG_00190: stevor isoform gam alpha [K13852]
  PFDG_00261: hypothetical protein [K13852]
  PFDG_00498: stevor isoform troph beta [K13852]
  PFDG_01541: conserved hypothetical protein [K13852]
  PFDG_01750: stevor isoform troph beta [K13852]
  PFDG_02023: rifin [K13852]
  PFDG_02026: stevor isoform troph beta [K13852]
  PFDG_02506: hypothetical protein [K13852]
